AGORA2 Streptococcus pneumoniae EU NP03: Folate metabolism
Organism: Streptococcus pneumoniae EU NP03
23 reactions and 17 genes.

1. 4-amino-4-deoxychorismate synthase, EC 2.6.1.85
   chorismate + L-glutamine -> 4-amino-4-deoxychorismate + L-glutamate  (cytosol)
   Genes: 760879.3.1752_21.peg or 760879.3.647_22.peg

2. 4-aminobenzoate synthase, EC 4.1.3.38
   4-amino-4-deoxychorismate -> 4-Aminobenzoate + H+ + Pyruvate  (cytosol)
   Genes: 760879.3.647_22.peg

3. dihydropteroate synthase, EC 2.5.1.15
   2-Amino-4-hydroxy-6-hydroxymethyl-7,8-dihydropteridine + 4-Aminobenzoate -> Dihydropteroate + H2O  (cytosol)
   Genes: CN66_RS04860

4. dihydrofolate synthase, EC 6.3.2.12
   ATP + Dihydropteroate + L-glutamate -> ADP + 7,8-Dihydrofolate + H+ + phosphate  (cytosol)
   Genes: 760879.3.214_11_19.peg or 760879.3.309_11_19.peg

5. dihydrofolate reductase, EC 1.5.1.3
   7,8-Dihydrofolate + NADP+ <-> Folate + NADPH  (cytosol)
   Genes: CN66_RS10605

6. Dihydrofolate Reductase, EC 1.5.1.3
   7,8-Dihydrofolate + H+ + NADPH <-> NADP+ + 5,6,7,8-Tetrahydrofolate  (cytosol)
   Genes: 760879.3.1529_12.peg

7. TetrahydrofolateL-glutamate gamma-ligase (ADP-forming), EC 6.3.2.17
   ATP + L-glutamate + 5,6,7,8-Tetrahydrofolate -> ADP + H+ + phosphate + Tetrahydrofolyl-[Glu](2)  (cytosol)
   Genes: 760879.3.214_11_19.peg or 760879.3.309_11_19.peg

8. Formate-Tetrahydrofolate Ligase, EC 6.3.2.17
   ATP + Formate + 5,6,7,8-Tetrahydrofolate -> 10-Formyltetrahydrofolate + ADP + phosphate  (cytosol)
   Genes: CN66_RS08965

9. Folylpolyglutamate Synthetase (10Fthf), EC 6.3.2.17
   10-Formyltetrahydrofolate + ATP + 4 L-glutamate -> 10-formyltetrahydrofolate-[Glu](5) + ADP + 3 H2O + H+ + phosphate  (cytosol)
   Genes: (CN66_RS04410 or CN66_RS04865) and (CN66_RS04410 or CN66_RS04865)

10. Methenyltetrahydrofolate Cyclohydrolase, EC 3.5.4.9
   H2O + 5,10-Methenyltetrahydrofolate <-> 10-Formyltetrahydrofolate + H+  (cytosol)
   Genes: CN66_RS08965 or (CN66_RS07080 and CN66_RS07080)

11. dihydropteroate synthase, EC 2.5.1.15
   2-Amino-4-hydroxy-6-hydroxymethyl-7,8-dihydropteridine diphosphate + 4-Aminobenzoate -> Dihydropteroate + Diphosphate  (cytosol)
   Genes: 760879.3.308.peg

12. Meso-diaminopimelate D-dehydrogenase, EC 1.4.1.16
   meso-2,6-Diaminoheptanedioate + H2O + NADP+ <-> H+ + L-2-Amino-6-oxopimelate + NADPH + Ammonium  (cytosol)
   Genes: 760879.3.1905.peg

13. Dihydroneopterin triphosphate pyrophosphatase, EC 3.6.1.-
   7,8-dihydroneopterin 3-triphosphate(4-) + H2O -> Dihydroneopterin monophosphate + H+ + Diphosphate  (cytosol)

14. Dihydroneopterin monophosphate dephosphorylase, EC 3.6.1.-
   Dihydroneopterin monophosphate + H2O -> Dihydroneopterin + phosphate  (cytosol)

15. dihydroneopterin aldolase, EC 4.1.2.25
   Dihydroneopterin -> 2-Amino-4-hydroxy-6-hydroxymethyl-7,8-dihydropteridine + glycolaldehyde  (cytosol)
   Genes: 760879.3.311_7.peg

16. 2-amino-4-hydroxy-6-hydroxymethyldihydropteridine diphosphokinase, EC 2.7.6.3
   2-Amino-4-hydroxy-6-hydroxymethyl-7,8-dihydropteridine + ATP -> 2-Amino-4-hydroxy-6-hydroxymethyl-7,8-dihydropteridine diphosphate + AMP + H+  (cytosol)
   Genes: 760879.3.311_7.peg

17. 5-Formethyltetrahydrofolate Cyclo-Ligase, EC 6.3.3.2
   5-formyltetrahydrofolate(2-) + ATP -> ADP + 5,10-Methenyltetrahydrofolate + phosphate  (cytosol)
   Genes: CN66_RS13245

18. Methylenetetrahydrofolate Dehydrogenase (NADP), EC 1.5.1.5
   5,10-Methylenetetrahydrofolate + NADP+ <-> 5,10-Methenyltetrahydrofolate + NADPH  (cytosol)
   Genes: CN66_RS07080 and CN66_RS07080

19. methylenetetrahydrofolate reductase NADPH2, EC 1.5.1.20
   5-Methyltetrahydrofolate + NADP+ <-> 2 H+ + 5,10-Methylenetetrahydrofolate + NADPH  (cytosol)
   Genes: CN66_RS06065

20. GTP 7, 8-8, 9-Dihydrolase, EC 3.5.4.16
   GTP + H2O -> Formamidopyrimidine nucleoside triphosphate  (cytosol)
   Genes: CN66_RS04870

21. Formamidopyrimidine Nucleoside Triphosphate 7, 8-8, 9-Dihydrolase, EC 3.5.4.16
   Formamidopyrimidine nucleoside triphosphate + H2O -> 2,5-Diaminopyrimidine nucleoside triphosphate + Formate + H+  (cytosol)
   Genes: CN66_RS04870

22. GTP 7, 8-8, 9-Dihydrolase, EC 3.5.4.16
   2,5-Diaminopyrimidine nucleoside triphosphate -> 2,5-Diamino-6-(5-triphosphoryl-3,4-trihydroxy-2-oxopentyl)- amino-4-oxopyrimidine  (cytosol)
   Genes: CN66_RS04870

23. 2-Amino-4-Hydroxy-6- (Erythro-1, 2, 3-Trihydroxypropyl) Dihydropteridine Triphosphate 7, 8-8, 9-Dihydrolase, EC 3.5.4.16
   7,8-dihydroneopterin 3-triphosphate(4-) + H2O -> 2,5-Diamino-6-(5-triphosphoryl-3,4-trihydroxy-2-oxopentyl)- amino-4-oxopyrimidine  (cytosol)
   Genes: CN66_RS04870